AGORA2 Streptococcus thermophilus MN ZLW 002: Vitamin B2 metabolism
Organism: Streptococcus thermophilus MN ZLW 002
6 reactions and 10 genes.

reaction | equation | compartment | EC | gene rule | PMID
FERO: Ferroxidase | 4 Fe2+ + 4 H+ + O2 => 4 Fe3+ + 2 H2O | cytosol | 1.16.3.1 | Y1U_RS03620 | -
GTPDPK: GTP diphosphokinase | ATP + GTP => AMP + Guanosine 3-diphosphate 5-triphosphate + H+ | cytosol | 2.7.6.5 | Y1U_RS00870 or (Y1U_RS06935 or WP_014727296.1 or WP_011681427.1) | -
NTD5_a: 5-Nucleotidase (dTMP) | H2O + NMN => phosphate + N-Ribosylnicotinamide | cytosol | 3.1.3.35, 3.1.3.5, 3.1.3.89 | Y1U_RS04725 or WP_014607881.1 or Y1U_RS04720 | -
RBFK: Riboflavin Kinase | ATP + Riboflavin => ADP + FMN + H+ | cytosol | 2.7.1.26 | 1187956.3.941_17_19.peg | -
FMNAT: FMN Adenylyltransferase | ATP + FMN + H+ => FAD + Diphosphate | cytosol | 2.7.7.2 | 1187956.3.941_17_19.peg | -
FMNRx: FMN reductase | FMN + H+ + NADH => Reduced FMN + NAD+ | cytosol | 1.5.1.29 | H0506_RS00480 | -

Genes: Y1U_RS03620, 1187956.3.941_17_19.peg, H0506_RS00480, Y1U_RS00870, Y1U_RS06935, WP_014727296.1, WP_011681427.1, Y1U_RS04725, WP_014607881.1, Y1U_RS04720